EMBL GEMs Neisseria bacilliformis ATCC BAA 1200: Pyrimidine metabolism
Organism: Neisseria bacilliformis ATCC BAA 1200
3 reactions and 2 genes.
The model file names no subsystems; reactions are grouped by the subsystem or pathway that their identifiers have in BiGG, VMH, KEGG or MetaCyc, so a group may be only a fragment of its pathway.

reaction | equation | compartment | EC | gene rule | PMID
DCTP deaminase | CTP + H+ + H2O -> Ammonium + UTP | cytosol | 3.5.4.13 | dcd | -
Nucleoside-triphosphatase (UTP) | H2O + UTP -> H+ + Phosphate + UDP | cytosol | 3.6.1.5 | H3L91_RS12345 | -
Pyrimidine-nucleoside phosphorylase (cytosine) | Cytosine + Alpha-D-Ribose 1-phosphate -> Cytidine + Phosphate | cytosol | 2.4.2.2 | - | -

Genes: dcd, H3L91_RS12345